One subsystem of NT5007 (franciscozorrilla/melanie_screen_GEMs), a genome-scale metabolic model of an organism or community that the file does not name: 4 reactions and 4 genes.
The model file names no subsystems; reactions are grouped by the subsystem or pathway that their identifiers have in BiGG, VMH, KEGG or MetaCyc, so a group may be only a fragment of its pathway.

1. Adenylate kinase (Inorganic triphosphate), EC 2.7.4.3
   AMP + Inorganic triphosphate <-> ADP + Diphosphate  (cytosol)
   Genes: NZ_WBOA01000002_1_99

2. CMP deaminase, EC 3.5.4.12
   CMP + H+ + H2O -> Ammonium + UMP  (cytosol)
   Genes: NZ_WBOA01000002_1_205

3. CTP synthase  NH3, EC 6.3.4.2
   ATP + Ammonium + UTP -> ADP + CTP + 2 H+ + Phosphate  (cytosol)
   Genes: NZ_WBOA01000002_1_181

4. 5-Methylcytosine aminohydrolase, EC 3.5.4.1
   H+ + H2O + 5-Methylcytosine <-> Ammonium + Thymine  (cytosol)
   Genes: NZ_WBOA01000002_1_44

Subsystem: Nucleotide Metabolism